A KEGG organism pathway
Organism: Thermodesulfobacterium geofontis (Prokaryotes > Bacteria > Thermodesulfobacteriota > Thermodesulfobacterium)
Projected from a reference pathway through KEGG orthologs, so not all of it need apply to this organism.

Reactions
  Hydroxylamine => Nitrite. Hydroxylamine + H2O + 4 Ferricytochrome c <=> Nitrite + 4 Ferrocytochrome c + 5 H+ (R10164, EC 1.7.2.6). Catalysed by hydroxylamine dehydrogenase: TOPB45_0384, TOPB45_0551.

This pathway is Nitrogen cycle - Thermodesulfobacterium geofontis.
KEGG pathway top01310
Class: Pathway map
